De Novo Triacylglycerol Biosynthesis TG(16:0/18:1(11Z)/16:0) (SMP0017807, PW018682)

Organism: Homo sapiens
Category: Metabolite Pathway / Metabolic

Description
A triglyceride (TG, triacylglycerol, TAG, or triacylglyceride) is an ester derived from glycerol and three fatty acids. Triglycerides are the main constituents of body fat in humans and other animals, as well as vegetable fat. They are also present in the blood to enable the bidirectional transference of adipose fat and blood glucose from the liver, and are a major component of human skin oils. (Wikipedia) De novo biosynthesis of triglycerides is also known as the phosphatidic acid pathway, and it is mainly associated with the liver and adipose tissue. All membrane-localized enzymes are coloured dark green in the image. First, dihydroxyacetone phosphate (or glycerone phosphate) from glycolysis is used by the cytosolic enzyme glycerol-3-phosphate dehydrogenase [NAD(+)] to synthesize sn-glycerol 3-phosphate. Second, the mitochondrial outer membrane enzyme glycerol-3-phosphate acyltransferase esterifies an acyl-group to the sn-1 position of sn-glycerol 3-phosphate to form 1-acyl-sn-glycerol 3-phosphate (lysophosphatidic acid or LPA). The next three steps are localized to the endoplasmic reticulum membrane. The enzyme 1-acyl-sn-glycerol-3-phosphate acyltransferase converts LPA into phosphatidic acid (1,2-diacyl-sn-glycerol 3-phosphate) by esterifying an acyl-group to the sn-2 position of the glycerol backbone. Next, magnesium-dependent phosphatidate phosphatase catalyzes the conversion of phosphatidic acid into diacylglycerol. Last, the enzyme diacylglycerol O-acyltransferase synthesizes triacylglycerol from diacylglycerol and a fatty acyl-CoA.

Steps
1. NADH + Dihydroxyacetone phosphate + Hydrogen Ion => NAD + Glycerol 3-phosphate; catalyst: Glycerol-3-phosphate dehydrogenase [NAD(+)], cytoplasmic (GPD1)
2. Palmityl-CoA + Glycerol 3-phosphate => Coenzyme A + LPA(16:0/0:0); catalyst: Glycerol-3-phosphate acyltransferase 1, mitochondrial (GPAM)
3. LPA(16:0/0:0) + cis-Vaccenoyl-CoA => Coenzyme A + PA(16:0/18:1(11Z)); catalyst: 1-acyl-sn-glycerol-3-phosphate acyltransferase alpha (AGPAT1)
4. Water + PA(16:0/18:1(11Z)) => DG(16:0/18:1(11Z)/0:0) + Phosphate; catalyst: Phosphatidate phosphatase LPIN1 (LPIN1)
5. DG(16:0/18:1(11Z)/0:0) + Palmityl-CoA => Coenzyme A + TG(16:0/18:1(11Z)/16:0); catalyst: Diacylglycerol O-acyltransferase 1 (DGAT1)

Linked pathways
Glycolysis via Dihydroxyacetone phosphate

Proteins
Glycerol-3-phosphate acyltransferase 1, mitochondrial (GPAM, Q9HCL2); Glycerol-3-phosphate dehydrogenase [NAD(+)], cytoplasmic (GPD1, P21695); 1-acyl-sn-glycerol-3-phosphate acyltransferase alpha (AGPAT1, Q99943); Diacylglycerol O-acyltransferase 1 (DGAT1, O75907); Phosphatidate phosphatase LPIN1 (LPIN1, Q14693)

Metabolites
Coenzyme A; DG(16:0/18:1(11Z)/0:0); Dihydroxyacetone phosphate; Glycerol 3-phosphate; Hydrogen Ion; LPA(16:0/0:0); NAD; NADH; PA(16:0/18:1(11Z)); Palmityl-CoA; Phosphate; TG(16:0/18:1(11Z)/16:0); Water; cis-Vaccenoyl-CoA

References
PMID 18238778, PMID 21873652, PMID 16214399, PMID 8944226, PMID 24549054, PMID 7772607, PMID 14702039, PMID 17974005